A KEGG organism pathway
Organism: Polynucleobacter sp. SHI8 (Prokaryotes > Bacteria > Betaproteobacteria > Polynucleobacter)
Derived from the reference map by orthology, which does not show that the pathway is active here.
Only part of this genome's gene assignments is listed here.

Reaction sequence 1 (genes listed for only part of it):
1. Sedoheptulose 7-phosphate <=> D-glycero-beta-D-manno-Heptose 7-phosphate (R05645, EC 5.3.1.28). Catalysed by D-sedoheptulose 7-phosphate isomerase: gmhA (PSHI8_00360).
2. D-glycero-beta-D-manno-Heptose 7-phosphate => D-glycero-beta-D-manno-Heptose 1,7-bisphosphate. ATP + D-glycero-beta-D-manno-Heptose 7-phosphate <=> ADP + D-glycero-beta-D-manno-Heptose 1,7-bisphosphate (R05646, EC 2.7.1.167). Catalysed by D-glycero-beta-D-manno-heptose-7-phosphate kinase: waaE (PSHI8_14940).
3. D-glycero-beta-D-manno-Heptose 1,7-bisphosphate => D-glycero-beta-D-manno-Heptose 1-phosphate. Reaction R05647.
4. D-glycero-beta-D-manno-Heptose 1-phosphate => ADP-D-glycero-beta-D-manno-heptose. Reaction R05644.
5. ADP-D-glycero-beta-D-manno-heptose <=> ADP-L-glycero-beta-D-manno-heptose (R05176, EC 5.1.3.20). Catalysed by ADP-L-glycero-D-manno-heptose 6-epimerase: hldD (PSHI8_14930).

Reaction sequence 2:
1. D-Fructose 6-phosphate => D-Mannose 6-phosphate. D-Mannose 6-phosphate <=> D-Fructose 6-phosphate (R00772, EC 5.3.1.8). Catalysed by mannose-1-phosphate guanylyltransferase / mannose-6-phosphate isomerase: wbpW (PSHI8_02750).
2. D-Mannose 6-phosphate <=> D-Mannose 1-phosphate (R01818, EC 5.4.2.8). Catalysed by phosphomannomutase / phosphoglucomutase: pgm (PSHI8_17160).
3. D-Mannose 1-phosphate <=> GDP-mannose. GTP + D-Mannose 1-phosphate <=> Diphosphate + GDP-mannose (R00885, EC 2.7.7.13). Catalysed by mannose-1-phosphate guanylyltransferase / mannose-6-phosphate isomerase: wbpW.
4. GDP-mannose => GDP-4-dehydro-6-deoxy-D-mannose. GDP-mannose <=> GDP-4-dehydro-6-deoxy-D-mannose + H2O (R00888, EC 4.2.1.47). Catalysed by GDPmannose 4,6-dehydratase: gmd (PSHI8_02880).
5. GDP-4-dehydro-6-deoxy-D-mannose => GDP-4-amino-4,6-dideoxy-alpha-D-mannose. GDP-4-amino-4,6-dideoxy-alpha-D-mannose + 2-Oxoglutarate <=> GDP-4-dehydro-6-deoxy-D-mannose + L-Glutamate (R10460, EC 2.6.1.102). Catalysed by perosamine synthetase: perA (PSHI8_02850).

Reaction sequence 3 (genes listed for only part of it):
1. D-Ribulose 5-phosphate <=> D-Arabinose 5-phosphate. Reaction R01530.
2. D-Arabinose 5-phosphate => 3-Deoxy-D-manno-octulosonate 8-phosphate. 3-Deoxy-D-manno-octulosonate 8-phosphate + Orthophosphate <=> Phosphoenolpyruvate + D-Arabinose 5-phosphate + H2O (R03254, EC 2.5.1.55). Catalysed by 2-dehydro-3-deoxyphosphooctonate aldolase (KDO 8-P synthase): kdsA1 (PSHI8_08930).
3. 3-Deoxy-D-manno-octulosonate 8-phosphate => 3-Deoxy-D-manno-octulosonate. Reaction R03350.
4. 3-Deoxy-D-manno-octulosonate => CMP-3-deoxy-D-manno-octulosonate. CTP + 3-Deoxy-D-manno-octulosonate <=> Diphosphate + CMP-3-deoxy-D-manno-octulosonate (R03351, EC 2.7.7.38). Catalysed by 3-deoxy-manno-octulosonate cytidylyltransferase (CMP-KDO synthetase): kdsB (PSHI8_03360).

Reaction sequence 4 (genes listed for only part of it):
1. D-Glucose 1-phosphate => dTDP-glucose. dTTP + D-Glucose 1-phosphate <=> Diphosphate + dTDP-glucose (R02328, EC 2.7.7.24). Catalysed by glucose-1-phosphate thymidylyltransferase: rmlA (PSHI8_02950).
2. dTDP-glucose => dTDP-4-oxo-6-deoxy-D-glucose. dTDP-glucose <=> dTDP-4-oxo-6-deoxy-D-glucose + H2O (R06513, EC 4.2.1.46). Catalysed by dTDP-glucose 4,6-dehydratase: rmlB (PSHI8_02930).
3. dTDP-4-oxo-6-deoxy-D-glucose => dTDP-4-dehydro-beta-L-rhamnose. Reaction R06514.
4. dTDP-4-dehydro-beta-L-rhamnose => dTDP-L-rhamnose. Reaction R02777.

Further reactions:
  UDP-glucose => UDP-glucuronate. UDP-glucose + H2O + 2 NAD+ <=> UDP-glucuronate + 2 NADH + 2 H+ (R00286, EC 1.1.1.22). Catalysed by UDPglucose 6-dehydrogenase: udg (PSHI8_14950).
  Sedoheptulose 7-phosphate <=> D-glycero-alpha-D-manno-Heptose 7-phosphate (R09769, EC 5.3.1.28). Catalysed by D-sedoheptulose 7-phosphate isomerase: gmhA.
  N-Acetyl-alpha-D-glucosamine 1-phosphate => UDP-N-acetyl-alpha-D-glucosamine. UTP + N-Acetyl-alpha-D-glucosamine 1-phosphate <=> Diphosphate + UDP-N-acetyl-alpha-D-glucosamine (R00416, EC 2.7.7.23). Catalysed by bifunctional UDP-N-acetylglucosamine pyrophosphorylase / glucosamine-1-phosphate N-acetyltransferase: glmU (PSHI8_22860).

Name of this pathway: O-Antigen nucleotide sugar biosynthesis - Polynucleobacter sp. SHI8
KEGG pathway poln00541
Class: Metabolism > Glycan biosynthesis and metabolism

Modules complete in this genome:
  CMP-KDO biosynthesis, ribulose-5P => CMP-KDO (M00063)
  ADP-LDmanHep biosynthesis, sedoheptulose-7P => ADP-LDmanHep (M00064)
  dTDP-L-Rha biosynthesis, Glc-1P => dTDP-L-Rha (M00793)
  GDP-D-Rha4N biosynthesis, Fru-6P => GDP-D-Rha4N (M01006)
  GDP-6-deoxy-Tal biosynthesis, GDP-Man => GDP-6-deoxy-Tal (M01019)
